Exchange and demand reactions in an organism or community that the file does not name
Subsystem of Generated from the BioCyc Pathway/Genome Database Ruegeria pomeroyi DSS-3 (C-CoMP-STC/rpom-fba), a genome-scale metabolic model of an organism or community that the file does not name. It holds 42 reactions.

Boundary reactions, CCO-CYTOSOL, both ways: acetate; N-acetyl-D-glucosamine; N,N'-diacetylchitobiose; chloride; CO2; Co2+; Fe2+; Fe3+; D-glucopyranose 6-phosphate; beta-D-galactopyranose; glycerol; glycolate; H+; H2O; molybdate; ammonium; dioxygen; phosphate; pyruvate; selenate; selenite; sulfate; spermidine; succinate; sulfite; thiamine; biotin; hydrogencarbonate; (R)-3-hydroxybutanoate; (2S)-2,3-dihydroxypropane-1-sulfonate; citrate; fumarate; (S)-malate; putrescine; thymidine.

Boundary reactions, CCO-CYTOSOL, leaves the system: dimethylsulfoniopropanoate; L-glutamate; L-carnitine; choline; L-cysteate; ADP; diphosphate.